One subsystem of 1427374.3 (emmamglass/PATHGENN), a genome-scale metabolic model of Streptococcus agalactiae CNCTC 10/84: 81 reactions and 73 genes.
The model file names no subsystems; reactions are grouped by the subsystem or pathway that their identifiers have in BiGG, VMH, KEGG or MetaCyc, so a group may be only a fragment of its pathway.
The model names genes by KEGG entries, such as sagi:MSA_10650. These are probably homologs, not this organism's own genes.

- GDP + Phosphoenolpyruvate + H+ <-> Pyruvate + GTP in the cytosol. GTP:pyruvate 2-O-phosphotransferase (EC 2.7.1.40), encoded by sagi:MSA_10650.
- dGDP + Phosphoenolpyruvate + H+ <-> dGTP + Pyruvate in the cytosol. dATP:pyruvate O2-phosphotransferase (EC 2.7.1.40), encoded by sagi:MSA_10650.
- dADP + Phosphoenolpyruvate + H+ <-> dATP + Pyruvate in the cytosol. dATP:pyruvate 2-O-phosphotransferase (EC 2.7.1.40), encoded by sagi:MSA_10650.
- ATP + dADP <-> ADP + dATP in the cytosol. Dadp Phosphotransferase (EC 2.7.4.6), encoded by sagn:W903_0993.
- ATP + trdrd <-> H2O + dATP + trdox in the cytosol. 2'-Deoxyadenosine 5'-Triphosphate:Oxydized-Thioredoxin 2'-Oxidoreductase (EC 1.17.4.2), encoded by cst:CLOST_2257.
- GDP + trdrd <-> H2O + dGDP + trdox in the cytosol. 2'-Deoxyguanosine 5'-diphosphate:oxidized-thioredoxin (EC 1.17.4.1), encoded by sagn:W903_0521 or jpo:G7058_09485 or sagn:W903_0523 or abi:Aboo_1160 or sag:SAG0818 or sag:SAG0819.
- ATP + H+ + dGMP <-> ADP + dGDP in the cytosol. Dgmp Phosphotransferase (EC 2.7.4.12, 2.7.4.8), encoded by sag:SAG0313.
- ATP + dGDP <-> ADP + dGTP in the cytosol. Dgdp Phosphotransferase (EC 2.7.4.6), encoded by sagn:W903_0993.
- H2O + dGTP -> PPi + 2 H+ + dGMP in the cytosol. 2'-Deoxyguanosine 5'-triphosphate diphosphohydrolase (EC 3.6.1.-, 3.6.1.19), encoded by sag:SAG1599 or ntr:B0W44_04475.
- dGMP + H2O -> Deoxyguanosine + Phosphate in the cytosol. 2'-Deoxyguanosine 5'-monophosphate phosphohydrolase (EC 3.1.3.5), encoded by bih:BIP78_1623 or sag:SAG1333 or pmat:BBI11_06660 or paee:R70331_06225.
- GTP + trdrd <-> H2O + dGTP + trdox in the cytosol. 2'-Deoxyguanosine 5'-Triphosphate:Oxydized-Thioredoxin 2'-Oxidoreductase (EC 1.17.4.2), encoded by cst:CLOST_2257.
- ADP + trdrd <-> H2O + dADP + trdox in the cytosol. 2'-Deoxyadenosine 5'-diphosphate:oxidized-thioredoxin (EC 1.17.4.1), encoded by sagn:W903_0521 or jpo:G7058_09485 or sagn:W903_0523 or abi:Aboo_1160 or sag:SAG0818 or sag:SAG0819.
- ATP + H+ + dAMP <-> ADP + dADP in the cytosol. Atp:Damp Phosphotransferase (EC 2.7.4.11, 2.7.4.3), encoded by sag:SAG0079.
- O2 + Urate + NADH + H+ -> 5-Hydroxyisourate + H2O + NAD in the cytosol. Urate,Nadh:Oxygen Oxidoreductase (5-Hydroxyisourate Forming) (EC 1.14.13.113), encoded by kgy:EHF36_08190.
- ATP -> cAMP + PPi + H+ in the cytosol. Adenylate Cyclase, Nucleus (EC 4.6.1.1), encoded by rga:RGR602_CH00817 or mtun:MTUNDRAET4_3141 or aba:Acid345_2395 or moc:BB934_28650 or dfl:DFE_0830 or arp:NIES39_E02730 or lfs:HFV01_24045 or ter:Tery_3412 or bof:FQV39_14950.
- GTP -> cGMP + PPi + H+ in the cytosol. Guanylate Cyclase, Nucleus (EC 4.6.1.1, 4.6.1.2), encoded by rga:RGR602_CH00817 or mtun:MTUNDRAET4_3141 or aba:Acid345_2395 or moc:BB934_28650 or dfl:DFE_0830 or arp:NIES39_E02730 or lfs:HFV01_24045 or ter:Tery_3412 or bof:FQV39_14950.
- AMP + H2O -> Adenosine + Phosphate in the cytosol. 5'-Nucleotidase (EC 3.1.3.5), encoded by bih:BIP78_1623 or sag:SAG1333 or pmat:BBI11_06660 or paee:R70331_06225.
- H2O + Adenosine <-> Adenine + beta-D-Ribofuranose in the cytosol. N-Ribosyladenine Ribohydrolase (EC 3.2.2.1, 3.2.2.7), encoded by sagn:W903_0705.
- PRPP + Adenine -> PPi + AMP + H+ in the cytosol. ADENPRIBOSYLTRAN-RXN (EC 2.4.2.7, 2.4.2.8), encoded by sag:SAG0015 or sag:SAG1205 or syf:Synpcc7942_2454.
- Phosphate + Adenosine <-> Adenine + Ribose 1-phosphate in the cytosol. Purine Nucleoside Phosphorylase (EC 2.4.2.1), encoded by sag:SAG1180 or sag:SAG1178.
- Adenine + deoxyribose-1-phosphate -> Phosphate + Deoxyadenosine in the cytosol. Deoxyadenosine:orthophosphate ribosyltransferase (EC 2.4.2.1), encoded by sag:SAG1180 or sag:SAG1178.
- ATP + Deoxyadenosine <-> ADP + H+ + dAMP in the cytosol. ATP:deoxyadenosine 5'-phosphotransferase (EC 2.7.1.76), encoded by ldb:Ldb2196.
- dAMP + H2O -> Deoxyadenosine + Phosphate in the cytosol. 2'-Deoxyadenosine 5'-monophosphate phosphohydrolase (EC 3.1.3.5), encoded by bih:BIP78_1623 or sag:SAG1333 or pmat:BBI11_06660 or paee:R70331_06225.
- H2O + H+ + Deoxyadenosine <-> Deoxyinosine + NH3 in the cytosol. Deoxyadenosine Aminohydrolase (EC 3.5.4.4), encoded by sagn:W903_0714.
- HYXN + Ribose 1-phosphate -> Phosphate + Inosine in the cytosol. Inosine:Phosphate Alpha-D-Ribosyltransferase (EC 2.4.2.1, 2.4.2.15), encoded by sag:SAG1180 or sag:SAG1178.
- H2O + IMP <-> Inosine + Phosphate in the cytosol. 5'-AMP nucleotidase (EC 3.1.3.5, 3.1.3.99), encoded by bih:BIP78_1623 or sag:SAG1333 or pmat:BBI11_06660 or paee:R70331_06225.
- H2O + Inosine <-> HYXN + beta-D-Ribofuranose in the cytosol. Inosinase (EC 3.2.2.1, 3.2.2.2), encoded by sagn:W903_0705.
- PRPP + HYXN -> PPi + H+ + IMP in the cytosol. Hypoxanthine Phosphoribosyltransferase (EC 2.4.2.8), encoded by sag:SAG0015.
- IMP + H2O + NAD <-> XMP + NADH + H+ in the cytosol. IMP dehydrogenase (EC 1.1.1.205), encoded by sag:SAG2159 or fma:FMG_0309 or acf:AciM339_0729.
- H2O + XMP -> Xanthosine + Phosphate in the cytosol. Xanthosine 5'-Phosphate Phosphohydrolase (EC 3.1.3.5), encoded by bih:BIP78_1623 or sag:SAG1333 or pmat:BBI11_06660 or paee:R70331_06225.
- H2O + Xanthosine <-> D-Ribose + XAN in the cytosol. RXN0-363 (EC 3.2.2.1, 3.2.2.8), encoded by sagn:W903_0705.
- PRPP + XAN -> PPi + H+ + XMP in the cytosol. Xmp:Pyrophosphate Phosphoribosyltransferase (EC 2.4.2.22, 2.4.2.8), encoded by sag:SAG0015 or sag:SAG1086 or jep:BW721_03230.
- ATP + NH3 + XMP -> PPi + AMP + 3 H+ + GMP in the cytosol. Gmp Synthetase (EC 6.3.4.1, 6.3.5.2), encoded by sag:SAG0967.
- GMP + H2O <-> Guanosine + Phosphate in the cytosol. 5'-AMP nucleotidase (EC 3.1.3.5), encoded by bih:BIP78_1623 or sag:SAG1333 or pmat:BBI11_06660 or paee:R70331_06225.
- H2O + Guanosine <-> Guanine + beta-D-Ribofuranose in the cytosol. Guanosine ribohydrolase (EC 3.2.2.1), encoded by sagn:W903_0705.
- PRPP + Guanine -> PPi + H+ + GMP in the cytosol. Diphosphate 5-Phospho-Alpha-D-Ribosyltransferase (EC 2.4.2.22, 2.4.2.7, 2.4.2.8), encoded by sag:SAG0015 or sag:SAG1205 or sag:SAG1086 or jep:BW721_03230 or syf:Synpcc7942_2454.
- ATP + H+ + GMP <-> ADP + GDP in the cytosol. Guanylate Kinase (EC 2.7.4.8), encoded by sag:SAG0313.
- NADPH + 2 H+ + GMP -> NADP + NH3 + IMP in the cytosol. Inosine-5'-Phosphate:Nadp+ Oxidoreductase (Aminating) (EC 1.6.6.8, 1.7.1.7), encoded by sagn:W903_1171.
- L-Aspartate + GTP + IMP -> Adenylosuccinate + Phosphate + GDP + 2 H+ in the cytosol. ADENYLOSUCCINATE-SYNTHASE-RXN (EC 6.3.4.4), encoded by sagn:W903_1808.
- Adenylosuccinate <-> AMP + Fumarate in the cytosol. 6-N-(1,2-dicarboxyethyl)AMP AMP-lyase (EC 4.3.2.2), encoded by sagn:W903_0083.
- SAICAR <-> Fumarate + AICAR in the cytosol. 6-N-(1,2-Dicarboxyethyl)Amp Amp-Lyase (EC 4.3.2.2), encoded by sagn:W903_0083.
- 10-Formyltetrahydrofolate + AICAR <-> FAICAR + Tetrahydrofolate in the cytosol. 10-Formyltetrahydrofolate:5'-phosphoribosyl-5-amino-4- (EC 2.1.2.3), encoded by sagn:W903_0065.
- 10-Formyltetrahydrofolate + GAR <-> H+ + Tetrahydrofolate + N-Formyl-GAR in the cytosol. Phosphoribosylglycinamide Formyltransferase (EC 2.1.2.2), encoded by sagn:W903_0063.
- N-Formyl-GAR + H2O + ATP + L-Glutamine -> 5'-Phosphoribosylformylglycinamidine + ADP + Phosphate + L-Glutamate + H+ in the cytosol. Phosphoribosylformylglycinamidine Synthase (EC 6.3.5.3), encoded by sagn:W903_0059.
- ATP + 5'-Phosphoribosylformylglycinamidine <-> ADP + Phosphate + H+ + AIR in the cytosol. Phosphoribosylformylglycinamidine Cyclo-Ligase (EC 6.3.3.1), encoded by bpro:PMF13cell1_05378 or sagn:W903_0062.
- AIR + ATP + H2CO3 -> 5-phosphoribosyl-5-carboxyaminoimidazole + ADP + Phosphate + 2 H+ in the cytosol. 5-Amino-1-(5-Phospho-D-Ribosyl)Imidazole:Carbon-Dioxide Ligase (Adp-Forming) (EC 6.3.4.18), encoded by sagn:W903_0080.
- FAICAR -> H2O + IMP in the cytosol. IMP 1,2-hydrolase (decyclizing) (EC 2.1.2.3, 3.5.4.10), encoded by sagn:W903_0065.
- deoxyribose-1-phosphate + Guanine -> Phosphate + Deoxyguanosine in the cytosol. Deoxyguanosine:orthophosphate ribosyltransferase (EC 2.4.2.1, 2.4.2.4), encoded by sag:SAG1180 or sag:SAG1178.
- Guanine + Ribose 1-phosphate -> Phosphate + Guanosine in the cytosol. Purine Nucleoside Phosphorylase (EC 2.4.2.1, 2.4.2.15), encoded by sag:SAG1180 or sag:SAG1178.
- H2O + ATP + L-Glutamine + XMP -> PPi + AMP + L-Glutamate + 3 H+ + GMP in the cytosol. GMP synthase (EC 6.3.5.2), encoded by sag:SAG0967.
- XAN + Ribose 1-phosphate -> Phosphate + Xanthosine in the cytosol. Xanthosine:Orthophosphate Ribosyltransferase (EC 2.4.2.-, 2.4.2.1), encoded by sag:SAG1180 or sag:SAG1178.
- HYXN + deoxyribose-1-phosphate -> Phosphate + Deoxyinosine in the cytosol. Deoxyinosine:orthophosphate ribosyltransferase (EC 2.4.2.1, 2.4.2.4), encoded by sag:SAG1180 or sag:SAG1178.
- H2O + H+ + Adenosine <-> NH3 + Inosine in the cytosol. Adenosine Deaminase (EC 3.5.4.4), encoded by sagn:W903_0714.
- ATP + GTP <-> Guanosine 5'-triphosphate,3'-diphosphate + AMP + 2 H+ in the cytosol. Gtp Diphosphokinase (EC 2.7.6.5), encoded by lai:LAC30SC_07970 or sag:SAG1095 or sag:SAG1329 or sag:SAG1940.
- H2O + Guanosine 5'-triphosphate,3'-diphosphate -> Guanosine 3',5'-bis(diphosphate) + Phosphate + H+ in the cytosol. Guanosine-5'-Triphosphate,3'-Diphosphate Pyrophosphatase (EC 3.6.1.11, 3.6.1.40), encoded by tav:G4V39_10830.
- H2O + Guanosine 3',5'-bis(diphosphate) -> PPi + GDP in the cytosol. Guanosine-3',5'-bis(diphosphate) 3'-pyrophosphohydrolase (EC 3.1.7.2), encoded by sag:SAG1940.
- 2',3'-Cyclic GMP + H2O <-> Gp + H+ in the cytosol. 2',3'-Cyclic GMP 3'-nucleotidohydrolase (EC 3.1.4.16), encoded by sagn:W903_1877.
- H2O + Gp -> Phosphate + Guanosine in the cytosol. 3'-nucleotidase (GMP) (EC 3.1.3.6), encoded by sagn:W903_1877.
- 2',3'-Cyclic AMP + H2O <-> 3'-AMP + H+ in the cytosol. 2',3'-Cyclic AMP 3'-nucleotidohydrolase (EC 3.1.4.16), encoded by sagn:W903_1877.
- H2O + 3'-AMP -> Phosphate + Adenosine in the cytosol. 3'-Adenosine monophosphate phosphohydrolase (EC 3.1.3.6), encoded by sagn:W903_1877.
- H2O + ATP -> ADP + Phosphate + H+ in the cytosol. 3.6.4.9-RXN (EC 3.6.1.15, 3.6.1.3, 3.6.1.5), encoded by saf:SULAZ_1426 or gfo:GFO_1184 or sagn:W903_0479.
- APS + PPi -> Sulfate + ATP in the cytosol. Sulfate Adenylyltransferase (EC 2.7.7.4), encoded by xau:Xaut_1400 or gur:Gura_3828 or cfm:BJL90_12025 or fer:FNB15_04195 or mym:A176_004709.
- ATP + APS <-> 3-phosphoadenylylsulfate + ADP + H+ in the cytosol. Adenylylsulfate Kinase (EC 2.7.1.25), encoded by xau:Xaut_1400 or gur:Gura_3828 or cfm:BJL90_12025 or fer:FNB15_04195 or mym:A176_004709.
- ATP + APS -> AppppA + Sulfate + H+ in the cytosol. APS:ATP adenylyltransferase (EC 2.7.7.53), encoded by cef:CE0265.
- ATP + ADP -> Phosphate + H+ + AppppA in the cytosol. ADP:ATP adenylyltransferase (EC 2.7.7.53), encoded by cef:CE0265.
- 5-Amino-4-imidazolecarboxyamide + PRPP -> AICAR + PPi + H+ in the cytosol. 1-(5'-Phosphoribosyl)-5-Amino-4-Imidazolecarboxamide:Pyrophosphate Phosphoribosyltransferase (EC 2.4.2.7), encoded by sag:SAG1205 or syf:Synpcc7942_2454.
- ADP + 2 H+ + Carbamoylphosphate -> ATP + CO2 + NH3 in the cytosol. ATP:carbamate phosphotransferase (EC 2.7.2.2), encoded by sag:SAG2125 or sags:SaSA20_1764.
- ADPribose + H2O -> AMP + 2 H+ + ribose-5-phosphate in the cytosol. Adp-Ribose Pyrophosphatase (EC 3.6.1.-, 3.6.1.13, 3.6.1.21), encoded by sula:BFU36_10370 or sag:SAG1537.
- H2O + L-Glutamine + PRPP -> 5-Phosphoribosylamine + PPi + L-Glutamate + H+ in the cytosol. Glutamine Ribosylpyrophosphate 5-Phosphate Amidotransferase (EC 2.4.2.14), encoded by sagn:W903_0061.
- ATP + Glycine + 5-Phosphoribosylamine -> GAR + ADP + Phosphate + H+ in the cytosol. Phosphoribosylglycinamide Synthetase (EC 6.3.4.13), encoded by sagn:W903_0078.
- ATP + AMP + H+ <-> 2 ADP in the cytosol. Adenylokinase (EC 2.7.4.3), encoded by sag:SAG0079.
- XTP + H2O -> PPi + 2 H+ + XMP in the cytosol. XTP pyrophosphohydrolase (EC 3.6.1.-, 3.6.1.19, 3.6.1.66), encoded by sag:SAG1599 or ntr:B0W44_04475.
- H2O + GTP -> PPi + 2 H+ + GMP in the cytosol. GTP diphosphohydrolase (diphosphate-forming) (EC 3.6.1.19, 3.6.1.8), encoded by sag:SAG1599 or ntr:B0W44_04475.
- 5'-Phosphoribosyl-4-carboxy-5-aminoimidazole -> H+ + 5-phosphoribosyl-5-carboxyaminoimidazole in the cytosol. 5-carboxyamino-1-(5-phospho-D-ribosyl)imidazole carboxymutase (EC 5.4.99.18), encoded by sagn:W903_0079.
- ATP + L-Aspartate + 5'-Phosphoribosyl-4-carboxy-5-aminoimidazole -> ADP + Phosphate + 2 H+ + SAICAR in the cytosol. Phosphoribosylaminoimidazole-Succinocarboxamide Synthetase (EC 6.3.2.6), encoded by sagt:GBSCOH1_0023.
- ATP + IDP <-> ADP + ITP in the cytosol. ATP:IDP phosphotransferase (EC 2.7.4.6), encoded by sagn:W903_0993.
- H2O + ITP -> PPi + 2 H+ + IMP in the cytosol. Inosine 5'-triphosphate pyrophosphohydrolase (EC 3.6.1.-, 3.6.1.19, 3.6.1.8), encoded by sag:SAG1599 or ntr:B0W44_04475.
- ->. ATP:ADP phosphatransferase, encoded by sagn:W903_0993. Closed in the default model.
- ATP + GDP <-> ADP + GTP in the cytosol. Gdp Phosphotransferase (EC 2.7.4.6), encoded by sagn:W903_0993.
- dIDP + ATP <-> dITP + ADP in the cytosol. Atp:Didp Phosphotransferase (EC 2.7.4.6), encoded by sagn:W903_0993.
- dITP + H2O -> dIMP + PPi + 2 H+ in the cytosol. 2'-Deoxyinosine-5'-triphosphate pyrophosphohydrolase (EC 3.6.1.-, 3.6.1.19), encoded by sag:SAG1599 or ntr:B0W44_04475.

Genes: sagi:MSA_10650, kgy:EHF36_08190, sag:SAG2159, fma:FMG_0309, acf:AciM339_0729, sagn:W903_0521, jpo:G7058_09485, sagn:W903_0523, abi:Aboo_1160, sag:SAG0818, sag:SAG0819, rga:RGR602_CH00817, mtun:MTUNDRAET4_3141, aba:Acid345_2395, moc:BB934_28650, dfl:DFE_0830, arp:NIES39_E02730, lfs:HFV01_24045, ter:Tery_3412, bof:FQV39_14950, sagn:W903_0080, bih:BIP78_1623, sag:SAG1333, pmat:BBI11_06660, paee:R70331_06225, lai:LAC30SC_07970, sag:SAG1095, sag:SAG1329, sag:SAG1940, sag:SAG0313, sagn:W903_0705, sagn:W903_1877, saf:SULAZ_1426, gfo:GFO_1184, sagn:W903_0479, tav:G4V39_10830, sag:SAG0967, sag:SAG0015, sag:SAG1205, syf:Synpcc7942_2454, sag:SAG1086, jep:BW721_03230, xau:Xaut_1400, gur:Gura_3828, cfm:BJL90_12025, fer:FNB15_04195, mym:A176_004709, sagn:W903_1808, cef:CE0265, ldb:Ldb2196, sagn:W903_0059, sagn:W903_0714, sag:SAG2125, sags:SaSA20_1764, sula:BFU36_10370, sag:SAG1537, sagn:W903_0061, sag:SAG0079, sag:SAG1180, sag:SAG1178, sag:SAG1599, ntr:B0W44_04475, sagn:W903_0065, sagn:W903_0078, sagn:W903_0083, sagn:W903_0063, sagn:W903_0079, sagn:W903_1171, bpro:PMF13cell1_05378, sagn:W903_0062, sagt:GBSCOH1_0023, sagn:W903_0993, cst:CLOST_2257

Subsystem: Purine metabolism